Naphthalene degradation in Lactobacillus gallinarum
Subsystem of Lactobacillus gallinarum strain An115 (Tjmoutinho/Lactobacillus), a genome-scale metabolic model of Lactobacillus gallinarum. It holds 7 reactions and 2 genes.
The model file names no subsystems; reactions are grouped by the subsystem or pathway that their identifiers have in BiGG, VMH, KEGG or MetaCyc, so a group may be only a fragment of its pathway.

- H2O + NAD + 3-Methylsalicylaldehyde <=> NADH + 2 H+ + 3-Methylsalicylate in the cytosol. rxn04723 (EC 1.2.1.-), encoded by 52242_._7_._peg_._750.
- NAD + (2-Naphthyl)methanol <=> NADH + H+ + 2-Naphthaldehyde in the cytosol. (2-naphthyl)methanol:NAD+ oxidoreductase (EC 1.1.1.1), encoded by 52242_._7_._peg_._1377.
- H2O + NAD + 2-Naphthaldehyde <=> NADH + 2 H+ + 2-Naphthoic acid in the cytosol. rxn04737 (EC 1.2.1.-), encoded by 52242_._7_._peg_._750.
- H2O + NAD + Salicylaldehyde <=> NADH + 2 H+ + SALC in the cytosol. salicylaldehyde:NAD+ oxidoreductase (EC 1.2.1.-, 1.2.1.65), encoded by 52242_._7_._peg_._750.
- NAD + 1-Naphthalenemethanol <=> NADH + H+ + 1-Naphthaldehyde in the cytosol. 1-hydroxymethylnaphthalene:NAD+ oxidoreductase (EC 1.1.1.1), encoded by 52242_._7_._peg_._1377.
- H2O + NAD + 1-Naphthaldehyde <=> NADH + 2 H+ + 1-Naphthoic acid in the cytosol. rxn04727 (EC 1.2.1.-), encoded by 52242_._7_._peg_._750.
- H2O + NAD + 4-Hydroxymethylsalicylaldehyde <=> NADH + 2 H+ + 4-Hydroxymethylsalicylate in the cytosol. rxn04744 (EC 1.2.1.-), encoded by 52242_._7_._peg_._750.

Genes: 52242_._7_._peg_._750, 52242_._7_._peg_._1377